De Novo Triacylglycerol Biosynthesis TG(i-22:0/i-21:0/i-17:0) (SMP0042385, PW043289)

Organism: Homo sapiens
Category: Metabolic

Description:
A triglyceride (TG, triacylglycerol, TAG, or triacylglyceride) is an ester derived from glycerol and three fatty acids. Triglycerides are the main constituents of body fat in humans and other animals, as well as vegetable fat. They are also present in the blood to enable the bidirectional transference of adipose fat and blood glucose from the liver, and are a major component of human skin oils. (Wikipedia) De novo biosynthesis of triglycerides is also known as the phosphatidic acid pathway, and it is mainly associated with the liver and adipose tissue. All membrane-localized enzymes are coloured dark green in the image. First, dihydroxyacetone phosphate (or glycerone phosphate) from glycolysis is used by the cytosolic enzyme glycerol-3-phosphate dehydrogenase [NAD(+)] to synthesize sn-glycerol 3-phosphate. Second, the mitochondrial outer membrane enzyme glycerol-3-phosphate acyltransferase esterifies an acyl-group to the sn-1 position of sn-glycerol 3-phosphate to form 1-acyl-sn-glycerol 3-phosphate (lysophosphatidic acid or LPA). The next three steps are localized to the endoplasmic reticulum membrane. The enzyme 1-acyl-sn-glycerol-3-phosphate acyltransferase converts LPA into phosphatidic acid (1,2-diacyl-sn-glycerol 3-phosphate) by esterifying an acyl-group to the sn-2 position of the glycerol backbone. Next, magnesium-dependent phosphatidate phosphatase catalyzes the conversion of phosphatidic acid into diacylglycerol. Last, the enzyme diacylglycerol O-acyltransferase synthesizes triacylglycerol from diacylglycerol and a fatty acyl-CoA.

Reactions:
1. NADH + Dihydroxyacetone phosphate + Hydrogen Ion => NAD + Glycerol 3-phosphate; catalyst: Glycerol-3-phosphate dehydrogenase [NAD(+)], cytoplasmic (GPD1)
2. Isodocosanoyl-CoA + Glycerol 3-phosphate => Coenzyme A + LPA(i-22:0/0:0); catalyst: Glycerol-3-phosphate acyltransferase 1, mitochondrial (GPAM)
3. Isoheneicosanoyl-CoA + LPA(i-22:0/0:0) => Coenzyme A + PA(i-22:0/i-21:0); catalyst: 1-acyl-sn-glycerol-3-phosphate acyltransferase alpha (AGPAT1)
4. Water + PA(i-22:0/i-21:0) => DG(i-22:0/i-21:0/0:0) + Phosphate; catalyst: Phosphatidate phosphatase LPIN1 (LPIN1)
5. DG(i-22:0/i-21:0/0:0) + Isoheptadecanoyl-CoA => Coenzyme A + TG(i-22:0/i-21:0/i-17:0); catalyst: Diacylglycerol O-acyltransferase 1 (DGAT1)

Linked pathways:
Glycolysis via Dihydroxyacetone phosphate

Proteins:
Glycerol-3-phosphate acyltransferase 1, mitochondrial (GPAM, Q9HCL2); Glycerol-3-phosphate dehydrogenase [NAD(+)], cytoplasmic (GPD1, P21695); 1-acyl-sn-glycerol-3-phosphate acyltransferase alpha (AGPAT1, Q99943); Diacylglycerol O-acyltransferase 1 (DGAT1, O75907); Phosphatidate phosphatase LPIN1 (LPIN1, Q14693)

Metabolites:
Coenzyme A; DG(i-22:0/i-21:0/0:0); Dihydroxyacetone phosphate; Glycerol 3-phosphate; Hydrogen Ion; Isodocosanoyl-CoA; Isoheneicosanoyl-CoA; Isoheptadecanoyl-CoA; LPA(i-22:0/0:0); NAD; NADH; PA(i-22:0/i-21:0); Phosphate; TG(i-22:0/i-21:0/i-17:0); Water

References:
PMID 18238778, PMID 21873652, PMID 16214399, PMID 8944226, PMID 24549054, PMID 7772607, PMID 14702039, PMID 17974005